Pathway: Carbon fixation in photosynthetic organisms - Stutzerimonas stutzeri ATCC 17588 = LMG 11199
KEGG pathway psz00710
Organism: Stutzerimonas stutzeri ATCC 17588 = LMG 11199 (Prokaryotes > Bacteria > other Gammaproteobacteria > Stutzerimonas)
The steps and any description are KEGG's general ones. This genome's genes are matched to them by orthology.
Class: Metabolism > Energy metabolism

## Reductive pentose phosphate cycle (Calvin cycle) (module M00165, partly present)
1) CO2 + D-Ribulose 1,5-bisphosphate => 3-Phospho-D-glycerate. Reaction R00024. No gene is listed for this step.
2) 3-Phospho-D-glycerate => 3-Phospho-D-glyceroyl phosphate. ATP + 3-Phospho-D-glycerate <=> ADP + 3-Phospho-D-glyceroyl phosphate (R01512, EC 2.7.2.3). Catalysed by phosphoglycerate kinase: PSTAB_3880.
3) 3-Phospho-D-glyceroyl phosphate => D-Glyceraldehyde 3-phosphate. D-Glyceraldehyde 3-phosphate + Orthophosphate + NAD+ <=> 3-Phospho-D-glyceroyl phosphate + NADH + H+ (R01061, EC 1.2.1.12). Catalysed by glyceraldehyde 3-phosphate dehydrogenase (phosphorylating): PSTAB_0528, gap (PSTAB_2637).
4) D-Glyceraldehyde 3-phosphate <=> Glycerone phosphate (R01015, EC 5.3.1.1). Catalysed by triosephosphate isomerase (TIM): tpiA (PSTAB_3361).
5) D-Glyceraldehyde 3-phosphate + Glycerone phosphate => D-Fructose 1,6-bisphosphate. D-Fructose 1,6-bisphosphate <=> Glycerone phosphate + D-Glyceraldehyde 3-phosphate (R01068, EC 4.1.2.13). Catalysed by fructose-bisphosphate aldolase, class II: PSTAB_3877.
6) D-Fructose 1,6-bisphosphate => D-Fructose 6-phosphate. D-Fructose 1,6-bisphosphate + H2O <=> D-Fructose 6-phosphate + Orthophosphate (R00762, EC 3.1.3.11). Catalysed by fructose-1,6-bisphosphatase I: PSTAB_0355.
7) D-Fructose 6-phosphate + D-Glyceraldehyde 3-phosphate <=> D-Erythrose 4-phosphate + D-Xylulose 5-phosphate (R01067, EC 2.2.1.1). Catalysed by transketolase: tktA (PSTAB_3882).
8) D-Erythrose 4-phosphate + Glycerone phosphate => Sedoheptulose 1,7-bisphosphate. Sedoheptulose 1,7-bisphosphate <=> Glycerone phosphate + D-Erythrose 4-phosphate (R01829, EC 4.1.2.13). Catalysed by fructose-bisphosphate aldolase, class II: PSTAB_3877.
9) From the product of step 7: D-Erythrose 4-phosphate + D-Fructose 6-phosphate => Sedoheptulose 7-phosphate + D-Glyceraldehyde 3-phosphate. Sedoheptulose 7-phosphate + D-Glyceraldehyde 3-phosphate <=> D-Erythrose 4-phosphate + D-Fructose 6-phosphate (R08575, EC 2.2.1.2). Catalysed by transaldolase: PSTAB_1570.
10) From the product of step 8: Sedoheptulose 1,7-bisphosphate => Sedoheptulose 7-phosphate. Reaction R01845. No gene is listed for this step.
11) Sedoheptulose 7-phosphate + D-Glyceraldehyde 3-phosphate <=> D-Ribose 5-phosphate + D-Xylulose 5-phosphate (R01641, EC 2.2.1.1). Catalysed by transketolase: tktA.
12) D-Ribose 5-phosphate <=> D-Ribulose 5-phosphate (R01056, EC 5.3.1.6). Catalysed by ribose 5-phosphate isomerase A: rpiA (PSTAB_0435).
13) From the product of step 11: D-Xylulose 5-phosphate => D-Ribulose 5-phosphate. D-Ribulose 5-phosphate <=> D-Xylulose 5-phosphate (R01529, EC 5.1.3.1). Catalysed by ribulose-phosphate 3-epimerase: PSTAB_0637.
14) D-Ribulose 5-phosphate => D-Ribulose 1,5-bisphosphate. Reaction R01523. No gene is listed for this step.

## C4-dicarboxylic acid cycle, phosphoenolpyruvate carboxykinase type (module M00170, partly present)
1) Phosphoenolpyruvate => Oxaloacetate. Orthophosphate + Oxaloacetate <=> H2O + Phosphoenolpyruvate + CO2 (R00345, EC 4.1.1.31). Catalysed by phosphoenolpyruvate carboxylase: PSTAB_2731.
2) Oxaloacetate <=> L-Aspartate. Reaction R00355. No gene is listed for this step.
3) L-Aspartate <=> Oxaloacetate. Reaction R00355. No gene is listed for this step.
4) Oxaloacetate => Phosphoenolpyruvate. ATP + Oxaloacetate <=> ADP + Phosphoenolpyruvate + CO2 (R00341, EC 4.1.1.49). Catalysed by phosphoenolpyruvate carboxykinase (ATP): pckA (PSTAB_0324).

## Further reactions
  (S)-Malate <=> Pyruvate + CO2. (S)-Malate + NADP+ <=> Pyruvate + CO2 + NADPH + H+ (R00216, EC 1.1.1.40). Catalysed by malate dehydrogenase (oxaloacetate-decarboxylating)(NADP+): maeB (PSTAB_0588).
